Organism: Rattus norvegicus
Category: Metabolic

Summary:
A triglyceride (TG, triacylglycerol, TAG, or triacylglyceride) is an ester derived from glycerol and three fatty acids. Triglycerides are the main constituents of body fat in humans and other animals, as well as vegetable fat. They are also present in the blood to enable the bidirectional transference of adipose fat and blood glucose from the liver, and are a major component of human skin oils (Wikipedia). De novo biosynthesis of triglycerides is also known as the phosphatidic acid pathway, and it is mainly associated with the liver and adipose tissue. All membrane-localized enzymes are coloured dark green in the image. First, dihydroxyacetone phosphate (or glycerone phosphate) from glycolysis is used by the cytosolic enzyme glycerol-3-phosphate dehydrogenase [NAD(+)] to synthesize sn-glycerol 3-phosphate. Second, the mitochondrial outer membrane enzyme glycerol-3-phosphate acyltransferase esterifies an acyl-group to the sn-1 position of sn-glycerol 3-phosphate to form 1-acyl-sn-glycerol 3-phosphate (lysophosphatidic acid or LPA). The next three steps are localized to the endoplasmic reticulum membrane. The enzyme 1-acyl-sn-glycerol-3-phosphate acyltransferase converts LPA into phosphatidic acid (1,2-diacyl-sn-glycerol 3-phosphate) by esterifying an acyl-group to the sn-2 position of the glycerol backbone. Next, magnesium-dependent phosphatidate phosphatase catalyzes the conversion of phosphatidic acid into diacylglycerol. Last, the enzyme diacylglycerol O-acyltransferase synthesizes triacylglycerol from diacylglycerol and a fatty acyl-CoA.

Steps:
1. NADH + Dihydroxyacetone phosphate + Hydrogen Ion => NAD + Glycerol 3-phosphate; catalyst: Glycerol-3-phosphate dehydrogenase [NAD(+)], cytoplasmic (Gpd1l)
2. Eicosanoyl-CoA + Glycerol 3-phosphate => Coenzyme A + LPA(20:0/0:0); catalyst: Glycerol-3-phosphate acyltransferase 2, mitochondrial (Gpat2)
3. Transport: LPA(20:0/0:0) [Mitochondrial Outer Membrane] => LPA(20:0/0:0) [Endoplasmic Reticulum Membrane]
4. LPA(20:0/0:0) + Palmityl-CoA => Coenzyme A + PA(20:0/16:0); catalyst: 1-acylglycerol-3-phosphate O-acyltransferase 1
5. Water + PA(20:0/16:0) => DG(20:0/16:0/0:0) + Phosphate; catalyst: Lipin 2
6. DG(20:0/16:0/0:0) + Anteisotridecanoyl-CoA => Coenzyme A + TG(20:0/16:0/a-13:0); catalyst: Diacylglycerol O-acyltransferase (Dgat1)

Linked pathways:
Glycolysis via Dihydroxyacetone phosphate

Proteins:
Glycerol-3-phosphate dehydrogenase [NAD(+)] (Gpd1l, D3ZAP9); Glycerol-3-phosphate acyltransferase 2, mitochondrial (Gpat2, D3ZI76); 1-acylglycerol-3-phosphate O-acyltransferase 1; Lipin 2; Diacylglycerol O-acyltransferase 1 (Dgat1, Q9ERM3)

Metabolites:
Anteisotridecanoyl-CoA; Coenzyme A; DG(20:0/16:0/0:0); Dihydroxyacetone phosphate; Eicosanoyl-CoA; Glycerol 3-phosphate; Hydrogen Ion; LPA(20:0/0:0); NAD; NADH; PA(20:0/16:0); Palmityl-CoA; Phosphate; TG(20:0/16:0/a-13:0); Water

Pathway: De Novo Triacylglycerol Biosynthesis TG(20:0/16:0/a-13:0) (SMP0105447, PW106488)